One subsystem of AGORA2 Streptococcus pneumoniae GA47033, a genome-scale metabolic model of Streptococcus pneumoniae GA47033, version 2.01: 22 reactions and 17 genes.

reaction | equation | compartment | EC | gene rule | PMID
Carbamoyl-Phosphate Synthase (Glutamine-Hydrolysing) | 2 ATP + L-glutamine + H2O + Bicarbonate → 2 ADP + Carbamoyl phosphate + L-glutamate + 2 H+ + phosphate | cytosol | 6.3.5.5 | 760828.3.735_1.peg or 760828.3.736_4.peg | -
aspartate carbamoyltransferase | L-aspartate + Carbamoyl phosphate → N-Carbamoyl-L-aspartate + H+ + phosphate | cytosol | 2.1.3.2 | 760828.3.737_5.peg | -
Dihydroorotase | (S)-dihydroorotate + H2O ⇌ N-Carbamoyl-L-aspartate + H+ | cytosol | 3.5.2.3 | 760828.3.633_6.peg | -
CTP Synthase (Glutamine) | ATP + L-glutamine + H2O + UTP → ADP + CTP + L-glutamate + 2 H+ + phosphate | cytosol | 6.3.4.2 | 760828.3.2025_19.peg | -
Fumarate dependent DHORD | (S)-dihydroorotate + Fumarate → Orotate + Succinate | cytosol | 1.3.98.1 | 760828.3.261_9.peg or 760828.3.453_8.peg or 760828.3.454_8.peg | -
Orotidine-5-phosphate pyrophosphate phosphoribosyltransferase | Orotate + 5-Phospho-alpha-D-ribose 1-diphosphate → Orotidine 5-phosphate + Diphosphate | cytosol | 2.4.2.10 | 760828.3.199_13.peg | -
Orotidine-5-Phosphate Decarboxylase | H+ + Orotidine 5-phosphate → CO2 + UMP | cytosol | 4.1.1.23 | 760828.3.198_14.peg | -
Uridine Kinase (ATP:Uridine) | ATP + Uridine → ADP + H+ + UMP | cytosol | 2.7.1.213, 2.7.1.48 | SPAR87_RS06650 | -
cytidine kinase (dCTP:Cytidine) | Cytidine + dCTP → CMP + dCDP + H+ | cytosol | 2.7.1.48 | SPAR87_RS06650 | -
cytidine kinase (dUTP:Cytidine) | Cytidine + dUTP → CMP + dUDP + H+ | cytosol | 2.7.1.48 | SPAR87_RS06650 | -
cytidine kinase (dATP:Cytidine) | Cytidine + dATP → CMP + dADP + H+ | cytosol | 2.7.1.48 | SPAR87_RS06650 | -
cytidine kinase (dGTP:Cytidine) | Cytidine + dGTP → CMP + dGDP + H+ | cytosol | 2.7.1.48 | SPAR87_RS06650 | -
cytidine kinase (dTTP:Cytidine) | Cytidine + dTTP → CMP + dTDP + H+ | cytosol | 2.7.1.48 | SPAR87_RS06650 | -
uridine kinase (GTP:Uridine) | GTP + Uridine → GDP + H+ + UMP | cytosol | 2.7.1.48 | SPAR87_RS06650 | -
uridine kinase (ITP:Uridine) | ITP(3-) + Uridine → H+ + IDP(3-) + UMP | cytosol | 2.7.1.48 | SPAR87_RS06650 | -
uridine kinase (UTP:Uridine) | Uridine + UTP → H+ + UDP + UMP | cytosol | 2.7.1.48 | SPAR87_RS06650 | -
uridine kinase (dCTP:Uridine) | dCTP + Uridine → dCDP + H+ + UMP | cytosol | 2.7.1.48 | SPAR87_RS06650 | -
uridine kinase (dUTP:Uridine) | dUTP + Uridine → dUDP + H+ + UMP | cytosol | 2.7.1.48 | SPAR87_RS06650 | -
uridine kinase (dATP:Uridine) | dATP + Uridine → dADP + H+ + UMP | cytosol | 2.7.1.48 | SPAR87_RS06650 | -
uridine kinase (dGTP:Uridine) | dGTP + Uridine → dGDP + H+ + UMP | cytosol | 2.7.1.48 | SPAR87_RS06650 | -
uridine kinase (dTTP:Uridine) | dTTP + Uridine → dTDP + H+ + UMP | cytosol | 2.7.1.48 | SPAR87_RS06650 | -
yUMP synthetase | alpha-D-Ribose 5-phosphate + uracil ⇌ H2O + Pseudouridine 5-phosphate | cytosol | 4.2.1.70 | (SPAR87_RS08365 and SPAR87_RS06660) or (SPAR87_RS09670 and unknown genes and SPAR87_RS05475 and unknown gene and (SPAR87_RS12450 or SPAR87_RS04290)) | -

Genes: 760828.3.737_5.peg, 760828.3.735_1.peg, 760828.3.736_4.peg, 760828.3.2025_19.peg, 760828.3.261_9.peg, 760828.3.453_8.peg, 760828.3.454_8.peg, 760828.3.633_6.peg, 760828.3.198_14.peg, 760828.3.199_13.peg, SPAR87_RS06650, SPAR87_RS08365, SPAR87_RS06660, SPAR87_RS09670, SPAR87_RS05475, SPAR87_RS12450, SPAR87_RS04290

Subsystem: Pyrimidine synthesis